One subsystem of Geobacter metallireducens GS-15 SEED model (ModelSEED/ProjectNotebooks), a genome-scale metabolic model of Geobacter metallireducens: 3 reactions and 5 genes.

reaction | equation | compartment | EC | gene rule | PMID
Propanoyl-CoA:carbon-dioxide ligase (ADP-forming) | ATP + Propionyl-CoA + H2CO3 -> ADP + Phosphate + H+ + (S)-2-Methyl-3-oxopropanoyl-CoA_C25H36N7O19P3S | cytosol | 6.4.1.3 | peg.2483 and peg.2484 | -
(R)-2-Methyl-3-oxopropanoyl-CoA 2-epimerase | (R)-2-Methyl-3-oxopropanoyl-CoA_C25H36N7O19P3S <-> (S)-2-Methyl-3-oxopropanoyl-CoA_C25H36N7O19P3S | cytosol | 5.1.99.1 | peg.2488 | -
(R)-2-Methyl-3-oxopropanoyl-CoA CoA-carbonylmutase | (R)-2-Methyl-3-oxopropanoyl-CoA_C25H36N7O19P3S <-> Succinyl-CoA | cytosol | 5.4.99.2 | (peg.2039) or (peg.2486) | -

Subsystem: Propionyl-CoA to Succinyl-CoA Module